Pyruvate metabolism in Homo sapiens
Subsystem of Context-specific HBEC model from Recon3D via FASTCORE (MSBIDynamics/HMPV-Host-VBOF), a genome-scale metabolic model of Homo sapiens. It holds 6 reactions and 17 genes.
The model file names no subsystems; reactions are grouped by the subsystem or pathway that their identifiers have in BiGG, VMH, KEGG or MetaCyc, so a group may be only a fragment of its pathway.

reaction | equation | compartment | EC | gene rule | PMID
ACOAHim: Acetyl CoA hydrolase  mitochondrial  irreversible | Acetyl-CoA + H2O => Acetate + CoA + H+ | mitochondria | 3.1.2.1 | ACOT12 | -
LALDO2: D-Lactaldehyde:NADP+ 1-oxidoreductase | H+ + Methylglyoxal + NADPH => D-Lactaldehyde + NADP+ | cytosol | - | GRHPR | -
LCADi_D: Lactaldehyde dehydrogenase | H2O + D-Lactaldehyde + NAD+ => 2 H+ + D-Lactate + NADH | cytosol | 1.2.1.3, 1.2.1.23 | ALDH3A1 or ALDH9A1 or ALDH1A2 or ALDH3A2 or ALDH3B2 or ALDH1A2 or ALDH3B1 or ALDH1A1 or ALDH1A2 or ALDH7A1 or ALDH1A3 | -
LDH_Lm: L-lactate dehydrogenase, mitochondria | L-Lactate + NAD+ <=> H+ + NADH + Pyruvate | mitochondria | 1.1.1.27 | LDHA or LDHB or LDHD | -
PCm: Pyruvate carboxylase | ATP + Bicarbonate + Pyruvate => ADP + H+ + Oxaloacetate + Phosphate | mitochondria | 6.4.1.1 | PC or PC | -
ALATA_Lm: L alanine transaminase  mitochondrial | 2-Oxoglutarate + L-Alanine <=> L-Glutamate + Pyruvate | mitochondria | 2.6.1.2 | GPT2 or GPT | -

Genes: ALDH3A1, ALDH9A1, ALDH1A2, ALDH3A2, ALDH3B2, ALDH3B1, ALDH1A1, ALDH7A1, ALDH1A3, ACOT12, GRHPR, LDHA, LDHB, LDHD, PC, GPT2, GPT